One subsystem of Published model iAbaylyiV4, a genome-scale metabolic model of Acinetobacter baylyi ADP1: 1 reaction and 4 genes.
The model file names no subsystems; reactions are grouped by the subsystem or pathway that their identifiers have in BiGG, VMH, KEGG or MetaCyc, so a group may be only a fragment of its pathway.

- l-glutamate + phenylpyruvate <=> 2-oxoglutarate + l-phenylalanine in the cytosol. phenylalanine aminotransferase, encoded by ACIAD_RS11695 [ACIAD2574] or ACIAD_RS02725 [ACIAD0597] or ACIAD_RS00525 [ACIAD0112] or hisC [ACIAD0664].

Genes: ACIAD_RS11695, ACIAD_RS02725, ACIAD_RS00525, hisC

Subsystem: Phenylalanine metabolism